Sialic Acid Metabolism in an organism or community that the file does not name
Subsystem of 2015_07_29_model (marichards/methanococcus), a genome-scale metabolic model of an organism or community that the file does not name. It holds 3 reactions and 3 genes.

1. D-Glucosamine 1-phosphate 1,6-phosphomutase, EC 5.4.2.10, 5.4.2.2
   D-Glucosamine1-phosphate ⇌ D-Glucosamine_phosphate  (cytosol)
   Genes: mmp1077

2. UDP-N-acetyl-D-glucosamine 2-epimerase, EC 5.1.3.14
   H2O + UDP-N-acetylglucosamine → UDP + N-Acetyl-D-mannosamine  (cytosol)
   Genes: mmp0705 or mmp0357

3. UDP-N-acetyl-D-glucosamine 2-epimerase, EC 5.1.3.14
   UDP-N-acetylglucosamine ⇌ UDP-N-acetyl-D-mannosamine  (cytosol)
   Genes: mmp0705 or mmp0357

Genes: mmp1077, mmp0705, mmp0357